28137.14 (emmamglass/PATHGENN): Alanine, aspartate and glutamate metabolism
Organism: Prevotella veroralis
10 reactions and 15 genes.
The model file names no subsystems; reactions are grouped by the subsystem or pathway that their identifiers have in BiGG, VMH, KEGG or MetaCyc, so a group may be only a fragment of its pathway.
The model names genes by KEGG entries, such as tpz:Tph_c25420. These are probably homologs, not this organism's own genes.

1. 2-(Nomega-L-arginino)succinate arginine-lyase (fumarate-forming), EC 4.3.2.1
   L-Argininosuccinate ⇌ L-Arginine + Fumarate  (cytosol)
   Genes: tpz:Tph_c25420

2. L-Aspartate ammonia-lyase, EC 3.5.1.38, 4.3.1.1
   L-Aspartate ⇌ NH3 + Fumarate  (cytosol)
   Genes: pdn:HMPREF9137_0739

3. ASNN, EC 3.5.1.1, 3.5.1.38
   L-Asparagine + H2O → NH3 + L-Aspartate  (cytosol)
   Genes: pdn:HMPREF9137_2433

4. 2-oxoglutarate-glutamate aminotransferase, EC 2.6.1.1
   2-Oxoglutarate + L-Aspartate ⇌ L-Glutamate + Oxaloacetate  (cytosol)
   Genes: pfus:ADJ77_04310 or pmz:HMPREF0659_A6793

5. Glutamate-Ammonia Ligase, EC 6.3.1.2
   L-Glutamate + ATP + NH3 → L-Glutamine + ADP + Phosphate + H+  (cytosol)
   Genes: pdn:HMPREF9137_1467 or pdn:HMPREF9137_0797

6. GLUN, EC 3.5.1.2, 3.5.1.38, 6.3.5.4
   H2O + L-Glutamine → NH3 + L-Glutamate  (cytosol)
   Genes: cmp:Cha6605_1874 or pmz:HMPREF0659_A5880 or haxi:HAALTHF_04080n or pdn:HMPREF9137_1362

7. Glutamate Dehydrogenase 2, EC 1.4.1.3, 1.4.1.4
   H2O + NADP + L-Glutamate ⇌ NADPH + NH3 + 2-Oxoglutarate + H+  (cytosol)
   Genes: mbj:KQ51_01037 or pfus:ADJ77_04640 or pdn:HMPREF9137_0111

8. GOGAT, EC 1.4.1.13
   NADP + 2 L-Glutamate ⇌ NADPH + 2-Oxoglutarate + L-Glutamine + H+  (cytosol)
   Genes: pdn:HMPREF9137_0111

9. Glucosamine--Fructose-6-Phosphate Aminotransferase (Isomerizing), EC 2.6.1.16
   L-Glutamine + D-fructose-6-phosphate ⇌ L-Glutamate + D-Glucosamine phosphate  (cytosol)
   Genes: pdn:HMPREF9137_1359

10. (S)-1-Pyrroline-5-Carboxylate:Nad+ Oxidoreductase, EC 1.5.1.12
   1-Pyrroline-5-carboxylate + 2 H2O + NAD → NADH + L-Glutamate + H+  (cytosol)